One subsystem of Gut microbiome atlas model msp_0330, a genome-scale metabolic model of Firmicutes bacterium CAG:534 (metagenomic species pangenome msp_0330): 22 reactions.
The model file names no subsystems; reactions are grouped by the subsystem or pathway that their identifiers have in BiGG, VMH, KEGG or MetaCyc, so a group may be only a fragment of its pathway.

1. L-Arginine carboxy-lyase, EC 4.1.1.19
   L-Arginine + H+ => CO2 + Agmatine  (cytosol)

2. N-Carbamoylputrescine amidohydrolase, EC 3.5.1.53
   H2O + 2 H+ + N-Carbamoylputrescine => CO2 + NH3 + Putrescine  (cytosol)

3. Acetyl-CoA:alkane-alpha,omega-diamine N-acetyltransferase, EC 2.3.1.57
   Acetyl-CoA + Putrescine => CoA + H+ + N-Acetylputrescine  (cytosol)

4. N2-Acetyl-L-ornithine:2-oxoglutarate aminotransferase, EC 2.6.1.11
   2-Oxoglutarate + N-Acetylornithine <=> L-Glutamate + 2-Acetamido-5-oxopentanoate  (cytosol)

5. ATP:L-glutamate 5-phosphotransferase, EC 2.7.2.11
   ATP + L-Glutamate + H+ <=> ADP + L-Glutamyl 5-phosphate  (cytosol)

6. L-Glutamate-5-semialdehyde:NADP+ 5-oxidoreductase (phosphorylationg), EC 1.2.1.41
   NADP + Phosphate + L-Glutamate5-semialdehyde <=> NADPH + L-Glutamyl 5-phosphate  (cytosol)

7. Acetyl-CoA:L-glutamate N-acetyltransferase, EC 2.3.1.1
   Acetyl-CoA + L-Glutamate => CoA + H+ + N-Acetyl-L-glutamate  (cytosol)

8. N2-Acetyl-L-ornithine:L-glutamate N-acetyltransferase, EC 2.3.1.35
   L-Glutamate + N-Acetylornithine <=> Ornithine + N-Acetyl-L-glutamate  (cytosol)

9. L-Ornithine carboxy-lyase, EC 4.1.1.17
   Ornithine + H+ => CO2 + Putrescine  (cytosol)

10. L-Ornithine ammonia-lyase(cyclizing), EC 4.3.1.12
   Ornithine => NH3 + H+ + L-Proline  (cytosol)

11. L-Proline:NAD+ 5-oxidoreductase, EC 1.5.1.2
   NAD + L-Proline <=> NADH + H+ + 1-Pyrroline-5-carboxylate  (cytosol)

12. L-Proline:NADP+ 5-oxidoreductase, EC 1.5.1.2
   NADP + L-Proline <=> NADPH + H+ + 1-Pyrroline-5-carboxylate  (cytosol)

13. Carbamoyl-phosphate:L-ornithine carbamoyltransferase, EC 2.1.3.3
   Ornithine + Carbamoylphosphate => Phosphate + 2 H+ + Citrulline  (cytosol)

14. L-Arginine,NADPH:oxygen oxidoreductase (nitric-oxide-forming), EC 1.14.13.39
   3 NADPH + 4 O2 + 2 L-Arginine + 3 H+ <=> 4 H2O + 3 NADP + 2 Citrulline + 2 NO  (cytosol)

15. ATP:N-acetyl-L-glutamate 5-phosphotransferase, EC 2.7.2.8
   ATP + H+ + N-Acetyl-L-glutamate <=> ADP + n-acetylglutamyl-phosphate  (cytosol)

16. N-Acetyl-L-glutamate-5-semialdehyde:NADP+ 5-oxidoreductase, EC 1.2.1.38
   NADP + Phosphate + 2-Acetamido-5-oxopentanoate <=> NADPH + n-acetylglutamyl-phosphate  (cytosol)

17. D-Proline:oxygen oxidoreductase (deaminating), EC 1.4.3.3
   O2 + D-Proline => H2O2 + 1-Pyrroline-2-carboxylate  (cytosol)

18. trans-4-Hydroxy-L-proline:NAD+ 5-oxidoreductase, EC 1.5.1.2, 1.5.1.12
   NAD + trans-4-Hydroxy-L-proline <=> NADH + H+ + 3-Hydroxy-L-1-pyrroline-5-carboxylate  (cytosol)

19. trans-4-Hydroxy-L-proline:NADP+ 5-oxidoreductase, EC 1.5.1.2, 1.5.1.12
   NADP + trans-4-Hydroxy-L-proline <=> NADPH + H+ + 3-Hydroxy-L-1-pyrroline-5-carboxylate  (cytosol)

20. cis-4-Hydroxy-D-proline:oxygen oxidoreductase (deaminating), EC 1.4.3.3
   O2 + cis-4-Hydroxy-D-proline => H2O2 + 1-Pyrroline-4-hydroxy-2-carboxylate  (cytosol)

21. N-succinyl-L-glutamate 5-semialdehyde:NAD+ oxidoreductase, EC 1.2.1.71
   H2O + NAD + N-Succinyl-L-glutamate 5-semialdehyde => NADH + 2 H+ + N-Succinyl-L-glutamate  (cytosol)

22. D-Aspartate:2-oxoglutarate aminotransferase, EC 2.6.1.21
   D-Aspartate + 4-Hydroxy-2-oxoglutarate <=> Oxaloacetate + 4-Hydroxy-L-glutamate  (cytosol)

Subsystem: Arginine and proline metabolism